O-GLYCAN SYNTHESIS in an organism or community that the file does not name
Subsystem of Reduced_model_CF_ZeLa_P8_Bio146 (LewisLabUCSD/iCHO3K), a genome-scale metabolic model of an organism or community that the file does not name. It holds 9 reactions and 28 genes.

1. Core 2 acetylglucosaminyltransferase, Golgi apparatus, EC 2.4.1.102
   udp-n-acetyl-d-glucosamine + t antigen (core 1) => H+ + udp c9h11n2o12p2 + core2 g  (Golgi apparatus)
   Genes: Gcnt1 or Gcnt3 or Gcnt4

2. Core 3 beta-GlcNAc-transferase, Golgi apparatus, EC 2.4.1.147
   udp-n-acetyl-d-glucosamine + tn antigen g => H+ + udp c9h11n2o12p2 + core3 g  (Golgi apparatus)
   Genes: B3gnt6

3. Core 4 beta6-GalNAc-transferase, Golgi apparatus, EC 2.4.1.148
   udp-n-acetyl-d-glucosamine + core3 g => H+ + udp c9h11n2o12p2 + core4 g  (Golgi apparatus)
   Genes: Gcnt3

4. Core 6 beta-GlcNAc-transferase A, Golgi apparatus
   udp-n-acetyl-d-glucosamine + tn antigen g => H+ + udp c9h11n2o12p2 + core6 g  (Golgi apparatus)
   Genes: Gcnt1

5. N-acetylgalactosamine 4-beta-galactosyltransferase, Golgi apparatus
   udpgalactose + core6 g => H+ + udp c9h11n2o12p2 + f1alpha  (Golgi apparatus)
   Genes: B4galt5

6. GalNAc transferase, Golgi apparatus
   udp-n-acetyl-d-galactosamine + protein-linked serine or threonine residue (o-glycosylation site) => H+ + udp c9h11n2o12p2 + tn antigen g  (Golgi apparatus)
   Genes: Galnt6 or Galnt1 or Galnt2 or Galnt13 or Galnt8 or Galnt7 or Galnt15 or Galnt3 or Galnt9 or Galnt10 or Galnt5 or Galnt11 or Galnt12 or LOC100765247 or Galnt14 or Galnt18 or Galnt16 or Galnt17 or Galntl6

7. N-acetylgalactosamine 3-beta-galactosyltransferase, Golgi apparatus, EC 2.4.1.122
   udpgalactose + tn antigen g => H+ + udp c9h11n2o12p2 + t antigen (core 1)  (Golgi apparatus)
   Genes: C1galt1

8. GlcNAc transferase, Golgi apparatus
   udp-n-acetyl-d-glucosamine + protein-linked serine or threonine residue (o-glycosylation site) => H+ + udp c9h11n2o12p2 + bigg id not found in bigg  (Golgi apparatus)
   Genes: Eogt or Ogt

9. O-GlcNAcase
   h2o + bigg id not found in bigg => protein-linked serine or threonine residue (o-glycosylation site) + n-acetyl-d-glucosamine  (Golgi apparatus)
   Genes: Oga